Murein Recycling in an organism or community that the file does not name
Subsystem of SRR9221952.asm1 (Gibbons-Lab/2021_microbiome_course_data), a genome-scale metabolic model of an organism or community that the file does not name. It holds 26 reactions and 23 genes.
The model file names no subsystems; reactions are grouped by the subsystem or pathway that their identifiers have in BiGG, VMH, KEGG or MetaCyc, so a group may be only a fragment of its pathway.

1. D-alanine-D-alanine dipeptidase (ALAALAD), EC 3.4.13.22
   D-Alanyl-D-alanine + H2O => 2 D-Alanine  (cytosol)
   Genes: k141_1368_83 or k141_920_141
   Rhea 20661, 20662; KEGG R07651; MetaNetX MNXR95675

2. L-alanyl-gamma-L-glutamate peptidase (LALGP), EC 3.4.13.18
   L-alanine-L-glutamate + H2O => L-Alanine + L-Glutamate  (cytosol)
   Genes: k141_106_41 or k141_609_13
   Rhea 29335, 29336; MetaNetX MNXR101011

3. Murein D,D-endopeptidase (murein5px4p) (periplasm) (MDDEP3pp)
   H2O + Two disacharide linked murein units, pentapeptide crosslinked tetrapeptide (A2pm->D-ala) (middle of chain) => Two linked disacharide pentapeptide and tetrapeptide murein units (uncrosslinked, middle of chain)  (periplasm)
   Genes: k141_252_78 or k141_920_152
   MetaNetX MNXR101436

4. Murein D,D-endopeptidase (murein4px4px4p) (periplasm) (MDDEP4pp)
   H2O + Three disacharide linked murein units (tetrapeptide crosslinked tetrapeptide (A2pm->D-ala) & tetrapeptide corsslinked tetrapeptide (A2pm->D-ala)) (middle of chain) => Three disacharide linked murein units (tetrapeptide crosslinked tetrapeptide (A2pm->D-ala), one uncrosslinked tetrapaptide) (middle of chain)  (periplasm)
   Genes: k141_252_78 or k141_920_152
   MetaNetX MNXR143211

5. Murein lytic transglycosylase (murein4px4p4p) (periplasm) (MLTGY4pp)
   Three disacharide linked murein units (tetrapeptide crosslinked tetrapeptide (A2pm->D-ala), one uncrosslinked tetrapaptide) (middle of chain) => N-Acetyl-D-glucosamine(anhydrous)N-Acetylmuramyl-tetrapeptide + Two disacharide linked murein units, tetrapeptide corsslinked tetrapeptide (A2pm->D-ala) (middle of chain)  (periplasm)
   MetaNetX MNXR143248

6. N-Acetyl-D-glucosamine(anhydrous)N-Acetylmuramyl-tetrapeptide amidase (periplasm) (AGM4PApp)
   N-Acetyl-D-glucosamine(anhydrous)N-Acetylmuramyl-tetrapeptide + H2O => L-alanine-D-glutamate-meso-2,6-diaminoheptanedioate-D-alanine + N-Acetyl-D-glucosamine(anhydrous)N-Acetylmuramic acid  (periplasm)
   Genes: k141_1371_1 or k141_164_78 or k141_252_15
   MetaNetX MNXR95546

7. Tetrapeptide (LalaDgluMdapDala) transport via ABC system (periplasm) (4PEPTabcpp)
   L-alanine-D-glutamate-meso-2,6-diaminoheptanedioate-D-alanine [periplasm] + ATP [cytosol] + H2O [cytosol] => L-alanine-D-glutamate-meso-2,6-diaminoheptanedioate-D-alanine [cytosol] + ADP [cytosol] + H+ [cytosol] + Phosphate [cytosol]
   Genes: k141_954_4 or k141_97_16 or (k141_149_77 and k141_954_3 and k141_954_5) or (k141_31_65 and k141_954_4 and k141_97_16) or (k141_1381_11 and k141_149_77 and k141_954_3 and k141_954_5)
   MetaNetX MNXR95050

8. Tetrapeptide L,D-carboxypeptidase (4PCP)
   L-alanine-D-glutamate-meso-2,6-diaminoheptanedioate-D-alanine + H2O => L-alanine-D-glutamate-meso-2,6-diaminoheptanedioate + D-Alanine  (cytosol)
   Genes: k141_590_25 or k141_954_143
   MetaNetX MNXR95049

9. UDP-N-acetylmuramate:L-alanyl-gamma-D-glutamyl-meso-diaminopimelate ligase (UM3PL)
   L-alanine-D-glutamate-meso-2,6-diaminoheptanedioate + ATP + UDP-N-acetylmuramate => ADP + H+ + Phosphate + UDP-N-acetylmuramoyl-L-alanyl-D-gamma-glutamyl-meso-2,6-diaminopimelate  (cytosol)
   Genes: k141_1299_1 or k141_409_72
   MetaNetX MNXR143440

10. UDP-N-acetylmuramate:L-alanyl-gamma-D-glutamyl-meso-diaminopimelate-D-alanine ligase (UM4PL)
   L-alanine-D-glutamate-meso-2,6-diaminoheptanedioate-D-alanine + ATP + UDP-N-acetylmuramate => ADP + H+ + Phosphate + UDP-N-acetylmuramoyl-L-alanyl-D-gamma-glutamyl-meso-2,6-diaminopimelate-D-alanine  (cytosol)
   Genes: k141_1299_1 or k141_409_72
   MetaNetX MNXR143441

11. UDP-N-acetylmuramoyl-L-alanyl-D-gamma-glutamyl-meso-2,6-diaminopimelate-D-alanine L,D-carboxypeptidase (UM4PCP)
   H2O + UDP-N-acetylmuramoyl-L-alanyl-D-gamma-glutamyl-meso-2,6-diaminopimelate-D-alanine => D-Alanine + UDP-N-acetylmuramoyl-L-alanyl-D-gamma-glutamyl-meso-2,6-diaminopimelate  (cytosol)
   Genes: k141_590_25 or k141_954_143
   MetaNetX MNXR105116

12. GlcNAc-anhMurNAc tetrapeptide transport in via proton symport (periplasm) (AGM4Pt2pp)
   N-Acetyl-D-glucosamine(anhydrous)N-Acetylmuramyl-tetrapeptide [periplasm] + H+ [periplasm] => N-Acetyl-D-glucosamine(anhydrous)N-Acetylmuramyl-tetrapeptide [cytosol] + H+ [cytosol]
   MetaNetX MNXR95549

13. N-Acetyl-D-glucosamine(anhydrous)N-Acetylmuramyl-tetrapeptide L,D-carboxypeptidase (AGM4PCP)
   N-Acetyl-D-glucosamine(anhydrous)N-Acetylmuramyl-tetrapeptide + H2O => D-Alanine + N-Acetyl-D-glucosamine(anhydrous)N-Acetylmuramyl-tripeptide  (cytosol)
   Genes: k141_590_25 or k141_954_143
   MetaNetX MNXR95547

14. N-Acetyl-D-glucosamine(anhydrous)N-Acetylmuramyl-tripeptide amidase (AGM3PA)
   N-Acetyl-D-glucosamine(anhydrous)N-Acetylmuramyl-tripeptide + H2O => L-alanine-D-glutamate-meso-2,6-diaminoheptanedioate + N-Acetyl-D-glucosamine(anhydrous)N-Acetylmuramic acid  (cytosol)
   MetaNetX MNXR95543

15. N-Acetyl-D-glucosamine(anhydrous)N-Acetylmuramyl beta -1,4-N-acetylglucosaminidase (AGMH)
   N-Acetyl-D-glucosamine(anhydrous)N-Acetylmuramic acid + H2O => N-Acetyl-D-glucosamine + 1,6-anhydrous-N-Acetylmuramate  (cytosol)
   MetaNetX MNXR95550

16. N-acetylglucosamine kinase (ACGAMK), EC 2.7.1.59
   N-Acetyl-D-glucosamine + ATP => N-Acetyl-D-glucosamine 6-phosphate + ADP + H+  (cytosol)
   Genes: k141_149_71 or k141_252_7
   Rhea 17417, 17418; KEGG R01201; MetaNetX MNXR95249

17. 1,6-anhydrous-N-Acetylmuramate kinase (ANHMK)
   1,6-anhydrous-N-Acetylmuramate + ATP + H2O => N-acetylmuramate 6-phosphate + ADP + H+  (cytosol)
   MetaNetX MNXR95840

18. N-Acetyl-D-glucosamine(anhydrous)N-Acetylmuramyl-tetrapeptide beta -1,4-N-acetylglucosaminidase (AGM4PH)
   N-Acetyl-D-glucosamine(anhydrous)N-Acetylmuramyl-tetrapeptide + H2O => N-Acetyl-D-glucosamine + 1,6-anhydrous-N-Acetylmuramyl-tetrapeptide  (cytosol)
   MetaNetX MNXR95548

19. Anhydrous-N-Acetylmuramyl-tetrapeptide L,D-carboxypeptidase (AM4PCP)
   1,6-anhydrous-N-Acetylmuramyl-tetrapeptide + H2O => D-Alanine + 1,6-anhydrous-N-Acetylmuramyl-tripeptide  (cytosol)
   Genes: k141_590_25 or k141_954_143
   MetaNetX MNXR95794

20. Anhydrous-N-Acetylmuramyl-tripeptide amidase (AM3PA)
   1,6-anhydrous-N-Acetylmuramyl-tripeptide + H2O => L-alanine-D-glutamate-meso-2,6-diaminoheptanedioate + 1,6-anhydrous-N-Acetylmuramate  (cytosol)
   MetaNetX MNXR95792

21. Murein D,D-endopeptidase (murein4px4p) (periplasm) (MDDEP1pp)
   H2O + Two disacharide linked murein units, tetrapeptide corsslinked tetrapeptide (A2pm->D-ala) (middle of chain) => Two linked disacharide tetrapeptide murein units (uncrosslinked, middle of chain)  (periplasm)
   Genes: k141_252_78 or k141_920_152
   MetaNetX MNXR143210

22. Murein lytic transglycosylase (murein4p4p) (periplasm) (MLTGY1pp)
   Two linked disacharide tetrapeptide murein units (uncrosslinked, middle of chain) => 2 N-Acetyl-D-glucosamine(anhydrous)N-Acetylmuramyl-tetrapeptide  (periplasm)
   MetaNetX MNXR143245

23. Murein L,D-endopeptidase (murein5px3p) (periplasm) (MLDEP2pp)
   H2O + Two disacharide linked murein units, pentapeptide corsslinked tripeptide (A2pm->A2pm) (middle of chain) => Two linked disacharide pentapeptide and tripeptide murein units (uncrosslinked, middle of chain)  (periplasm)
   Genes: k141_164_71 or k141_252_78
   MetaNetX MNXR143243

24. Murein lytic transglycosylase (murein4p3p) (periplasm) (MLTGY2pp)
   Two linked disacharide tetrapeptide and tripeptide murein units (uncrosslinked, middle of chain) => N-Acetyl-D-glucosamine(anhydrous)N-Acetylmuramyl-tripeptide + N-Acetyl-D-glucosamine(anhydrous)N-Acetylmuramyl-tetrapeptide  (periplasm)
   MetaNetX MNXR143246

25. N-Acetyl-D-glucosamine(anhydrous)N-Acetylmuramyl-tripeptide amidase (periplasm) (AGM3PApp)
   N-Acetyl-D-glucosamine(anhydrous)N-Acetylmuramyl-tripeptide + H2O => L-alanine-D-glutamate-meso-2,6-diaminoheptanedioate + N-Acetyl-D-glucosamine(anhydrous)N-Acetylmuramic acid  (periplasm)
   Genes: k141_1371_1 or k141_164_78 or k141_252_15
   MetaNetX MNXR95543

26. Tripeptide (LalaDgluMdap) transport via ABC system (periplasm) (3PEPTabcpp)
   L-alanine-D-glutamate-meso-2,6-diaminoheptanedioate [periplasm] + ATP [cytosol] + H2O [cytosol] => L-alanine-D-glutamate-meso-2,6-diaminoheptanedioate [cytosol] + ADP [cytosol] + H+ [cytosol] + Phosphate [cytosol]
   Genes: k141_954_4 or k141_97_16 or (k141_31_65 and k141_954_4 and k141_97_16) or (k141_1381_11 and k141_149_77 and k141_954_3 and k141_954_5)
   MetaNetX MNXR94970

Genes: k141_954_4, k141_97_16, k141_31_65, k141_1381_11, k141_149_77, k141_954_3, k141_954_5, k141_590_25, k141_954_143, k141_149_71, k141_252_7, k141_1371_1, k141_164_78, k141_252_15, k141_1368_83, k141_920_141, k141_106_41, k141_609_13, k141_252_78, k141_920_152, k141_164_71, k141_1299_1, k141_409_72